Pathway: 2-Oxocarboxylic acid metabolism - Marichromatium purpuratum
KEGG pathway mpur01210
Organism: Marichromatium purpuratum (Prokaryotes > Bacteria > other Gammaproteobacteria > Marichromatium)
Genes are placed on KEGG's reference pathway by orthology. The organism may not use every step.
Only part of this genome's gene assignments is listed here.
Class: Pathway map

2-Oxocarboxylic acids, also called 2-oxo acids and alpha-keto acids, are the most elementary set of metabolites that includes pyruvate (2-oxopropanoate), 2-oxobutanoate, oxaloacetate (2-oxosuccinate) and 2-oxoglutarate. This diagram illustrates the architecture of chain extension and modification reaction modules for 2-oxocarboxylic acids. The chain extension module RM001 is a tricarboxylic pathway where acetyl-CoA derived carbon is used to extend the chain length by one. The chain modification modules RM002 (including RM032) and RM033, together with a reductive amination step (RC00006 or RC00036), generate basic and branched-chain amino acids, respectively. The modification module RM030 is used in the biosynthesis of glucosinolates, a class of plant secondary metabolites, for conversion to oxime followed by addition of thio-glucose moiety. Furthermore, the chain extension from 2-oxoadipate to 2-oxosuberate is followed by coenzyme B biosynthesis in methonogenic archaea.

Valine/isoleucine biosynthesis, pyruvate => valine / 2-oxobutanoate => isoleucine (module M00019, complete in this genome):
(1) Pyruvate => (S)-2-Acetolactate. (S)-2-Acetolactate + CO2 <=> 2 Pyruvate (R00226, EC 2.2.1.6). Catalysed by acetolactate synthase I/II/III large subunit: MARPU_04495, MARPU_12230; acetolactate synthase I/III small subunit: MARPU_04500.
(2) (S)-2-Acetolactate <=> 3-Hydroxy-3-methyl-2-oxobutanoic acid (R05071, EC 1.1.1.86). Catalysed by ketol-acid reductoisomerase: MARPU_04505.
(3) 3-Hydroxy-3-methyl-2-oxobutanoic acid => (R)-2,3-Dihydroxy-3-methylbutanoate. (R)-2,3-Dihydroxy-3-methylbutanoate + NADP+ <=> 3-Hydroxy-3-methyl-2-oxobutanoic acid + NADPH + H+ (R04440, EC 1.1.1.86). Catalysed by ketol-acid reductoisomerase: MARPU_04505.
* Alternative to steps 2-3: (S)-2-Acetolactate => (R)-2,3-Dihydroxy-3-methylbutanoate. (R)-2,3-Dihydroxy-3-methylbutanoate + NADP+ <=> (S)-2-Acetolactate + NADPH + H+ (R04439, EC 1.1.1.86). Catalysed by ketol-acid reductoisomerase: MARPU_04505.
(4) (R)-2,3-Dihydroxy-3-methylbutanoate => 3-Methyl-2-oxobutanoic acid. (R)-2,3-Dihydroxy-3-methylbutanoate <=> 3-Methyl-2-oxobutanoic acid + H2O (R04441, EC 4.2.1.9). Catalysed by dihydroxy-acid dehydratase: MARPU_14700.
(5) 3-Methyl-2-oxobutanoic acid <=> L-Valine. L-Valine + 2-Oxoglutarate <=> 3-Methyl-2-oxobutanoic acid + L-Glutamate (R01214, EC 2.6.1.42). Catalysed by branched-chain amino acid aminotransferase: MARPU_01145.
(6) New starting compound: 2-Oxobutanoate => (S)-2-Aceto-2-hydroxybutanoate. Pyruvate + 2-Oxobutanoate <=> (S)-2-Aceto-2-hydroxybutanoate + CO2 (R08648, EC 2.2.1.6). Catalysed by acetolactate synthase I/II/III large subunit: MARPU_04495, MARPU_12230; acetolactate synthase I/III small subunit: MARPU_04500.
(7) (S)-2-Aceto-2-hydroxybutanoate <=> (R)-3-Hydroxy-3-methyl-2-oxopentanoate (R05069, EC 1.1.1.86). Catalysed by ketol-acid reductoisomerase: MARPU_04505.
(8) (R)-3-Hydroxy-3-methyl-2-oxopentanoate => (R)-2,3-Dihydroxy-3-methylpentanoate. (R)-2,3-Dihydroxy-3-methylpentanoate + NADP+ <=> (R)-3-Hydroxy-3-methyl-2-oxopentanoate + NADPH + H+ (R05068, EC 1.1.1.86). Catalysed by ketol-acid reductoisomerase: MARPU_04505.
(9) (R)-2,3-Dihydroxy-3-methylpentanoate => (S)-3-Methyl-2-oxopentanoic acid. (R)-2,3-Dihydroxy-3-methylpentanoate <=> (S)-3-Methyl-2-oxopentanoic acid + H2O (R05070, EC 4.2.1.9). Catalysed by dihydroxy-acid dehydratase: MARPU_14700.
(10) (S)-3-Methyl-2-oxopentanoic acid <=> L-Isoleucine. L-Isoleucine + 2-Oxoglutarate <=> (S)-3-Methyl-2-oxopentanoic acid + L-Glutamate (R02199, EC 2.6.1.42). Catalysed by branched-chain amino acid aminotransferase: MARPU_01145.

Citrate cycle, first carbon oxidation, oxaloacetate => 2-oxoglutarate (module M00010, complete in this genome):
(1) Oxaloacetate + Acetyl-CoA => Citrate. Citrate + CoA <=> Acetyl-CoA + H2O + Oxaloacetate (R00351, EC 2.3.3.1, 2.3.3.5). Catalysed by citrate synthase: gltA (MARPU_12415), gltA (MARPU_15670); 2-methylcitrate synthase: MARPU_01245.
(2) Citrate => Isocitrate. Citrate <=> cis-Aconitate + H2O (R01325, EC 4.2.1.3). Catalysed by aconitate hydratase: MARPU_11625. Then: Isocitrate <=> cis-Aconitate + H2O (R01900, EC 4.2.1.3). Catalysed by aconitate hydratase: MARPU_11625. Alternatively: Citrate <=> Isocitrate (R01324, EC 4.2.1.3). Catalysed by aconitate hydratase: MARPU_11625.
(3) Isocitrate => 2-Oxoglutarate. Isocitrate + NADP+ <=> Oxalosuccinate + NADPH + H+ (R01899, EC 1.1.1.42). Catalysed by isocitrate dehydrogenase: MARPU_11610. Then: Oxalosuccinate <=> 2-Oxoglutarate + CO2 (R00268, EC 1.1.1.42). Catalysed by isocitrate dehydrogenase: MARPU_11610. Alternatively: Isocitrate + NADP+ <=> 2-Oxoglutarate + CO2 + NADPH + H+ (R00267, EC 1.1.1.42). Catalysed by isocitrate dehydrogenase: MARPU_11610.

Ornithine biosynthesis, glutamate => ornithine (module M00028, complete in this genome):
(1) L-Glutamate => N-Acetyl-L-glutamate. Acetyl-CoA + L-Glutamate <=> CoA + N-Acetyl-L-glutamate (R00259, EC 2.3.1.1). Catalysed by glutamate N-acetyltransferase / amino-acid N-acetyltransferase: argJ (MARPU_14185); amino-acid N-acetyltransferase: MARPU_10410.
(2) N-Acetyl-L-glutamate => N-Acetyl-L-glutamate 5-phosphate. ATP + N-Acetyl-L-glutamate <=> ADP + N-Acetyl-L-glutamate 5-phosphate (R02649, EC 2.7.2.8). Catalysed by acetylglutamate kinase: MARPU_16080.
(3) N-Acetyl-L-glutamate 5-phosphate => N-Acetyl-L-glutamate 5-semialdehyde. N-Acetyl-L-glutamate 5-semialdehyde + Orthophosphate + NADP+ <=> N-Acetyl-L-glutamate 5-phosphate + NADPH + H+ (R03443, EC 1.2.1.38). Catalysed by N-acetyl-gamma-glutamyl-phosphate reductase: argC (MARPU_01295).
(4) N-Acetyl-L-glutamate 5-semialdehyde => N-Acetylornithine. N-Acetylornithine + 2-Oxoglutarate <=> N-Acetyl-L-glutamate 5-semialdehyde + L-Glutamate (R02283, EC 2.6.1.11). Catalysed by acetylornithine/N-succinyldiaminopimelate aminotransferase: MARPU_14685.
(5) N-Acetylornithine => L-Ornithine. N-Acetylornithine + H2O <=> Acetate + L-Ornithine (R00669, EC 3.5.1.16). Catalysed by acetylornithine deacetylase: MARPU_15825. Alternatively: N-Acetylornithine + L-Glutamate <=> L-Ornithine + N-Acetyl-L-glutamate (R02282, EC 2.3.1.35). Catalysed by glutamate N-acetyltransferase / amino-acid N-acetyltransferase: argJ.

Isoleucine biosynthesis, pyruvate => 2-oxobutanoate (module M00535, complete in this genome):
(1) Pyruvate => (R)-2-Methylmalate. Acetyl-CoA + Pyruvate + H2O <=> (R)-2-Methylmalate + CoA (R07399, EC 2.3.3.21). Catalysed by (R)-citramalate synthase: MARPU_14585.
(2) (R)-2-Methylmalate => 2-Methylmaleate. (R)-2-Methylmalate <=> 2-Methylmaleate + H2O (R03896, EC 4.2.1.35). Catalysed by 3-isopropylmalate/(R)-2-methylmalate dehydratase large subunit: MARPU_06725; 3-isopropylmalate/(R)-2-methylmalate dehydratase small subunit: MARPU_06730.
(3) 2-Methylmaleate => D-erythro-3-Methylmalate. 2-Methylmaleate + H2O <=> D-erythro-3-Methylmalate (R03898, EC 4.2.1.35). Catalysed by 3-isopropylmalate/(R)-2-methylmalate dehydratase large subunit: MARPU_06725; 3-isopropylmalate/(R)-2-methylmalate dehydratase small subunit: MARPU_06730.
(4) D-erythro-3-Methylmalate => 2-Oxobutanoate. 2-Oxobutanoate + CO2 + NADH + H+ <=> D-erythro-3-Methylmalate + NAD+ (R00994, EC 1.1.1.85). Catalysed by 3-isopropylmalate dehydrogenase: MARPU_06735.

Leucine biosynthesis, 2-oxoisovalerate => 2-oxoisocaproate (module M00432, complete in this genome):
(1) 3-Methyl-2-oxobutanoic acid + Acetyl-CoA => alpha-Isopropylmalate. alpha-Isopropylmalate + CoA <=> Acetyl-CoA + 3-Methyl-2-oxobutanoic acid + H2O (R01213, EC 2.3.3.13). Catalysed by 2-isopropylmalate synthase: MARPU_05180, MARPU_14385.
(2) alpha-Isopropylmalate => (2R,3S)-3-Isopropylmalate. alpha-Isopropylmalate <=> 2-Isopropylmaleate + H2O (R03968, EC 4.2.1.33). Catalysed by 3-isopropylmalate/(R)-2-methylmalate dehydratase large subunit: MARPU_06725; 3-isopropylmalate/(R)-2-methylmalate dehydratase small subunit: MARPU_06730. Then: (2R,3S)-3-Isopropylmalate <=> 2-Isopropylmaleate + H2O (R04001, EC 4.2.1.33). Catalysed by 3-isopropylmalate/(R)-2-methylmalate dehydratase large subunit: MARPU_06725; 3-isopropylmalate/(R)-2-methylmalate dehydratase small subunit: MARPU_06730.
(3) (2R,3S)-3-Isopropylmalate => 4-Methyl-2-oxopentanoate. (2R,3S)-3-Isopropylmalate + NAD+ <=> (2S)-2-Isopropyl-3-oxosuccinate + NADH + H+ (R04426, EC 1.1.1.85). Catalysed by 3-isopropylmalate dehydrogenase: MARPU_06735. Then: 4-Methyl-2-oxopentanoate + CO2 <=> (2S)-2-Isopropyl-3-oxosuccinate (R01652). Non-enzymatic.

Pyruvate oxidation, pyruvate => acetyl-CoA (module M00307, complete in this genome):
(1) Pyruvate + Thiamin diphosphate => 2-(alpha-Hydroxyethyl)thiamine diphosphate. Pyruvate + Thiamin diphosphate <=> 2-(alpha-Hydroxyethyl)thiamine diphosphate + CO2 (R00014, EC 1.2.4.1, 2.2.1.6). Catalysed by pyruvate dehydrogenase E1 component: aceE (MARPU_06555); acetolactate synthase I/II/III large subunit: MARPU_04495, MARPU_12230; acetolactate synthase I/III small subunit: MARPU_04500.
(2) 2-(alpha-Hydroxyethyl)thiamine diphosphate + Enzyme N6-(lipoyl)lysine <=> [Dihydrolipoyllysine-residue acetyltransferase] S-acetyldihydrolipoyllysine + Thiamin diphosphate (R03270, EC 1.2.4.1). Catalysed by pyruvate dehydrogenase E1 component: aceE.
(3) [Dihydrolipoyllysine-residue acetyltransferase] S-acetyldihydrolipoyllysine => Acetyl-CoA + Enzyme N6-(dihydrolipoyl)lysine. Acetyl-CoA + Enzyme N6-(dihydrolipoyl)lysine <=> CoA + [Dihydrolipoyllysine-residue acetyltransferase] S-acetyldihydrolipoyllysine (R02569, EC 2.3.1.12). Catalysed by pyruvate dehydrogenase E2 component (dihydrolipoyllysine-residue acetyltransferase): MARPU_06550.
* Alternative to steps 1-3: Pyruvate => Acetyl-CoA. Pyruvate + CoA + NAD+ <=> Acetyl-CoA + CO2 + NADH + H+ (R00209, EC 1.2.1.104). Catalysed by pyruvate dehydrogenase E1 component: aceE; dihydrolipoyl dehydrogenase: MARPU_06545; pyruvate dehydrogenase E2 component (dihydrolipoyllysine-residue acetyltransferase): MARPU_06550. Alternatively: 2 Reduced ferredoxin + Acetyl-CoA + CO2 + 2 H+ <=> 2 Oxidized ferredoxin + Pyruvate + CoA (R01196, EC 1.2.7.1, 1.2.7.11). Catalysed by 2-oxoglutarate/2-oxoacid ferredoxin oxidoreductase subunit alpha: MARPU_13675; 2-oxoglutarate/2-oxoacid ferredoxin oxidoreductase subunit beta: MARPU_13670; pyruvate-ferredoxin/flavodoxin oxidoreductase: MARPU_05490, MARPU_10735. Alternatively: Pyruvate + CoA + Oxidized flavodoxin <=> Acetyl-CoA + CO2 + Reduced flavodoxin (R10866, EC 1.2.8.1). Catalysed by pyruvate-ferredoxin/flavodoxin oxidoreductase: MARPU_05490, MARPU_10735.
(4) Enzyme N6-(dihydrolipoyl)lysine => Enzyme N6-(lipoyl)lysine. Enzyme N6-(dihydrolipoyl)lysine + NAD+ <=> Enzyme N6-(lipoyl)lysine + NADH + H+ (R07618, EC 1.8.1.4). Catalysed by dihydrolipoyl dehydrogenase: MARPU_06545.

Further reactions:
* L-Aspartate => 4-Phospho-L-aspartate. ATP + L-Aspartate <=> ADP + 4-Phospho-L-aspartate (R00480, EC 2.7.2.4). Catalysed by aspartate kinase: MARPU_14735.
* 4-Phospho-L-aspartate => L-Aspartate 4-semialdehyde. L-Aspartate 4-semialdehyde + Orthophosphate + NADP+ <=> 4-Phospho-L-aspartate + NADPH + H+ (R02291, EC 1.2.1.11). Catalysed by aspartate-semialdehyde dehydrogenase: MARPU_06740.
* Links 2-Oxoglutarate + L-Phenylalanine and L-Glutamate + Phenylpyruvate. L-Phenylalanine + 2-Oxoglutarate <=> Phenylpyruvate + L-Glutamate (R00694, EC 2.6.1.1). Catalysed by aspartate aminotransferase: MARPU_16245.
* Links 2-Oxoglutarate + L-Tyrosine and L-Glutamate + 3-(4-Hydroxyphenyl)pyruvate. L-Tyrosine + 2-Oxoglutarate <=> 3-(4-Hydroxyphenyl)pyruvate + L-Glutamate (R00734, EC 2.6.1.1). Catalysed by aspartate aminotransferase: MARPU_16245.
* 2-Oxoglutarate => Succinyl-CoA. 2 Reduced ferredoxin + Succinyl-CoA + CO2 + 2 H+ <=> 2 Oxidized ferredoxin + 2-Oxoglutarate + CoA (R01197, EC 1.2.7.11, 1.2.7.3). Catalysed by 2-oxoglutarate/2-oxoacid ferredoxin oxidoreductase subunit alpha: MARPU_13675; 2-oxoglutarate/2-oxoacid ferredoxin oxidoreductase subunit beta: MARPU_13670.
* 2-Oxoglutarate => Succinyl-CoA. 2-Oxoglutarate + CoA + NAD+ <=> Succinyl-CoA + CO2 + NADH + H+ (R08549, EC 1.2.1.105). Catalysed by 2-oxoglutarate dehydrogenase E1 component: MARPU_12605; dihydrolipoyl dehydrogenase: MARPU_06545; 2-oxoglutarate dehydrogenase E2 component (dihydrolipoamide succinyltransferase): MARPU_12610.
* 2-Oxoadipate => Glutaryl-CoA. 2-Oxoadipate + CoA + NAD+ <=> Glutaryl-CoA + CO2 + NADH + H+ (R01933, EC 1.2.1.-). Catalysed by dihydrolipoyl dehydrogenase: MARPU_06545; 2-oxoglutarate dehydrogenase E2 component (dihydrolipoamide succinyltransferase): MARPU_12610.
* 3-Methyl-2-oxobutanoic acid => 2-Methylpropanoyl-CoA. 3-Methyl-2-oxobutanoic acid + CoA + NAD+ <=> 2-Methylpropanoyl-CoA + CO2 + NADH + H+ (R01210, EC 1.2.1.25). Catalysed by dihydrolipoyl dehydrogenase: MARPU_06545.
* 2-Oxobutanoate <=> (S)-2-Aminobutanoate. (S)-2-Aminobutanoate + 2-Oxoglutarate <=> 2-Oxobutanoate + L-Glutamate (R10991, EC 2.6.1.42). Catalysed by branched-chain amino acid aminotransferase: MARPU_01145.
* (S)-3-Methyl-2-oxopentanoic acid => (S)-2-Methylbutanoyl-CoA. (S)-3-Methyl-2-oxopentanoic acid + CoA + NAD+ <=> (S)-2-Methylbutanoyl-CoA + CO2 + NADH + H+ (R03171, EC 1.2.1.25). Catalysed by dihydrolipoyl dehydrogenase: MARPU_06545.
* Oxaloacetate <=> L-Aspartate. L-Aspartate + 2-Oxoglutarate <=> Oxaloacetate + L-Glutamate (R00355, EC 2.6.1.1). Catalysed by aspartate aminotransferase: MARPU_16245.
* alpha-Isopropylmalate => (2R,3S)-3-Isopropylmalate. (2R,3S)-3-Isopropylmalate <=> alpha-Isopropylmalate (R10170, EC 4.2.1.33). Catalysed by 3-isopropylmalate/(R)-2-methylmalate dehydratase large subunit: MARPU_06725; 3-isopropylmalate/(R)-2-methylmalate dehydratase small subunit: MARPU_06730.
* (2R,3S)-3-Isopropylmalate => 4-Methyl-2-oxopentanoate. (2R,3S)-3-Isopropylmalate + NAD+ <=> 4-Methyl-2-oxopentanoate + CO2 + NADH + H+ (R10052, EC 1.1.1.85). Catalysed by 3-isopropylmalate dehydrogenase: MARPU_06735.
* 4-Methyl-2-oxopentanoate <=> L-Leucine. L-Leucine + 2-Oxoglutarate <=> 4-Methyl-2-oxopentanoate + L-Glutamate (R01090, EC 2.6.1.42). Catalysed by branched-chain amino acid aminotransferase: MARPU_01145.
* 4-Methyl-2-oxopentanoate => 3-Methylbutanoyl-CoA. 4-Methyl-2-oxopentanoate + CoA + NAD+ <=> 3-Methylbutanoyl-CoA + CO2 + NADH + H+ (R01651, EC 1.2.1.25). Catalysed by dihydrolipoyl dehydrogenase: MARPU_06545.
* L-Alanine <=> Pyruvate. L-Alanine + Glyoxylate <=> Pyruvate + Glycine (R00369, EC 2.6.1.44). Catalysed by alanine-glyoxylate transaminase / serine-glyoxylate transaminase / serine-pyruvate transaminase: MARPU_11885.
* 2-(2'-Methylthio)ethylmalic acid <=> 3-(2'-Methylthio)ethylmalic acid (R08620, EC 4.2.1.170). Catalysed by 3-isopropylmalate/(R)-2-methylmalate dehydratase large subunit: MARPU_06725.
* Links 2-Oxo-5-methylthiopentanoic acid and Homomethionine. 2-Oxo-5-methylthiopentanoic acid + L-Amino acid <=> Homomethionine + 2-Oxo acid (R08622, EC 2.6.1.-). Catalysed by branched-chain amino acid aminotransferase: MARPU_01145.
* 2-(3'-Methylthio)propylmalic acid <=> 3-(3'-Methylthio)propylmalic acid (R08624, EC 4.2.1.170). Catalysed by 3-isopropylmalate/(R)-2-methylmalate dehydratase large subunit: MARPU_06725.
* Links 2-Oxo-6-methylthiohexanoic acid and Dihomomethionine. 2-Oxo-6-methylthiohexanoic acid + L-Amino acid <=> Dihomomethionine + 2-Oxo acid (R08626, EC 2.6.1.-). Catalysed by branched-chain amino acid aminotransferase: MARPU_01145.
* 2-(4'-Methylthio)butylmalic acid <=> 3-(4'-Methylthio)butylmalic acid (R08628, EC 4.2.1.170). Catalysed by 3-isopropylmalate/(R)-2-methylmalate dehydratase large subunit: MARPU_06725.
* 2-(5'-Methylthio)pentylmalic acid <=> 3-(5'-Methylthio)pentylmalic acid (R08634, EC 4.2.1.170). Catalysed by 3-isopropylmalate/(R)-2-methylmalate dehydratase large subunit: MARPU_06725.
* 2-(6'-Methylthio)hexylmalic acid <=> 3-(6'-Methylthio)hexylmalic acid (R08641, EC 4.2.1.170). Catalysed by 3-isopropylmalate/(R)-2-methylmalate dehydratase large subunit: MARPU_06725.
* 2-(7'-Methylthio)heptylmalic acid <=> 3-(7'-Methylthio)heptylmalic acid (R08645, EC 4.2.1.170). Catalysed by 3-isopropylmalate/(R)-2-methylmalate dehydratase large subunit: MARPU_06725.

Modules complete in this genome:
* Valine/isoleucine biosynthesis, pyruvate => valine / 2-oxobutanoate => isoleucine (M00019)
* Ornithine biosynthesis, glutamate => ornithine (M00028)
* Citrate cycle, first carbon oxidation, oxaloacetate => 2-oxoglutarate (M00010)
* Citrate cycle, second carbon oxidation, 2-oxoglutarate => oxaloacetate (M00011)
* Isoleucine biosynthesis, pyruvate => 2-oxobutanoate (M00535)
* Leucine biosynthesis, 2-oxoisovalerate => 2-oxoisocaproate (M00432)
* Pyruvate oxidation, pyruvate => acetyl-CoA (M00307)
